Vitamin B6 metabolism in Homo sapiens
Subsystem of MCF-7 (SysBioChalmers/EnzymeConstrained_humanModels), a genome-scale metabolic model of Homo sapiens. It holds 11 reactions and 7 genes.

1. (No1)
   ATP [cytosol] + pyridoxamine [cytosol] + 0.000146199 prot_O00764 [extracellular] -> ADP [cytosol] + pyridoxamine-phosphate [cytosol]
   Genes: PDXK

2. (No1)
   H2O [cytosol] + O2 [cytosol] + pyridoxamine-phosphate [cytosol] + 0.00138889 prot_Q9NVS9 [extracellular] -> H2O2 [cytosol] + NH3 [cytosol] + pyridoxal-phosphate [cytosol]
   Genes: PNPO

3. (arm)
   H2O + pyridoxal-phosphate -> pmet_HMR_4064  (cytosol)
   Genes: SH3BP1 or ENSG00000100101 or PHOSPHO2 or ENSG00000213160 or PDXP

4. (arm)
   H2O + pyridoxamine-phosphate -> pmet_HMR_8724  (cytosol)
   Genes: PHOSPHO2 or PDXP

5. (No1)
   H2O [cytosol] + O2 [cytosol] + pyridoxamine [cytosol] + 0.00138889 prot_Q9NVS9 [extracellular] -> H2O2 [cytosol] + NH3 [cytosol] + pyridoxal [cytosol]
   Genes: PNPO

6. (No1)
   ATP [cytosol] + pyridoxal [cytosol] + 4.56871e-05 prot_O00764 [extracellular] -> ADP [cytosol] + pyridoxal-phosphate [cytosol]
   Genes: PDXK

7. (No1)
   H2O2 [cytosol] + pyridoxal [cytosol] + 0.00138889 prot_Q9NVS9 [extracellular] -> O2 [cytosol] + pyridoxine [cytosol]
   Genes: PNPO

8. (No1)
   ATP [cytosol] + pyridoxine [cytosol] + 4.56871e-05 prot_O00764 [extracellular] -> ADP [cytosol] + pyridoxine-phosphate [cytosol]
   Genes: PDXK

9. (No1)
   O2 [cytosol] + pyridoxine-phosphate [cytosol] + 0.00138889 prot_Q9NVS9 [extracellular] -> H2O2 [cytosol] + pyridoxal-phosphate [cytosol]
   Genes: PNPO

10. (arm)
   H2O + pyridoxine-phosphate -> pmet_HMR_8725  (cytosol)
   Genes: PHOSPHO2 or PDXP

11. (reversible) (No1)
   O2 [cytosol] + pyridoxine [cytosol] + 0.00138889 prot_Q9NVS9 [extracellular] -> H2O2 [cytosol] + pyridoxal [cytosol]
   Genes: PNPO

Genes: SH3BP1, ENSG00000100101, PHOSPHO2, ENSG00000213160, PDXP, PDXK, PNPO